One subsystem of 100 (emmaatlls/git_repository_emma), a genome-scale metabolic model of an organism or community that the file does not name: 8 reactions and 2 genes.
The model file names no subsystems; reactions are grouped by the subsystem or pathway that their identifiers have in BiGG, VMH, KEGG or MetaCyc, so a group may be only a fragment of its pathway.

1. NADH hydratase
   H2O + NADH → (R)-NADHX  (cytosol)
   Genes: DNMBOK_03968 (can also be spontaneous)

2. NADHX epimerase
   Adenosine 5'-(3-{5-[(2S)-5-carbamoyl-2-hydroxy-3,4-dihydropyridin-1-yl]-5-deoxy-?-D-ribofuranosyl} dihydrogen diphosphate) ⇌ (R)-NADHX  (cytosol)
   Genes: DNMBOK_02232

3. NADH hydratase
   H2O + NADH → Adenosine 5'-(3-{5-[(2S)-5-carbamoyl-2-hydroxy-3,4-dihydropyridin-1-yl]-5-deoxy-?-D-ribofuranosyl} dihydrogen diphosphate)  (cytosol)
   Genes: DNMBOK_03968 (can also be spontaneous)

4. NADHX dehydratase
   ADP + Adenosine 5'-(3-{5-[(2S)-5-carbamoyl-2-hydroxy-3,4-dihydropyridin-1-yl]-5-deoxy-?-D-ribofuranosyl} dihydrogen diphosphate) → AMP + H+ + NADH + Phosphate  (cytosol)
   Genes: DNMBOK_02232

5. NADPH hydratase
   H2O + NADPH → (R)-NADPHX  (cytosol)
   Genes: DNMBOK_03968 (can also be spontaneous)

6. NADPHX epimerase
   (R)-NADPHX ⇌ (S)-NADPHX  (cytosol)
   Genes: DNMBOK_02232

7. NADPHX dehydratase
   ADP + (S)-NADPHX → AMP + H+ + NADPH + Phosphate  (cytosol)
   Genes: DNMBOK_02232

8. NADPH hydratase
   H2O + NADPH → (S)-NADPHX  (cytosol)
   Genes: DNMBOK_03968 (can also be spontaneous)

Genes: DNMBOK_03968, DNMBOK_02232

Subsystem: Metabolite Repair